One subsystem of halo_metacycmodel_100 (Halo-GEM), a genome-scale metabolic model of an organism that the file does not name: 7 reactions and 11 genes.

1. acetylornithine aminotransferase;acetylornithine transaminase;N-acetylornithine aminotransferase, EC 2.6.1.11
   2-oxoglutarate + N-acetyl-L-ornithine <=> N-acetyl-L-glutamate 5-semialdehyde + L-glutamate  (system)
   Genes: TD01GL002787 or TD01GL003369 or TD01GL003508

2. acetylglutamate synthase;N-acetylglutamate synthase;L-glutamate N-acetyltransferase, EC 2.3.1.1
   acetyl-CoA + L-glutamate <=> N-acetyl-L-glutamate + CoA + H+  (system)
   Genes: TD01GL000771

3. acetylglutamate kinase, EC 2.7.2.8
   N-acetyl-L-glutamate + ATP <=> ADP + N-acetylglutamyl-phosphate  (system)
   Genes: TD01GL000503

4. carbamoyl phosphate synthase;carbamoyl-phosphate synthetase;carbamoyl phosphate synthetase;glutamine-dependent carbamoyl-phosphate synthase;carbamoyl-phosphate synthase (glutamine-hydrolysing), EC 6.3.5.5
   2 ATP + L-glutamine + hydrogencarbonate + H2O => 2 ADP + carbamoyl phosphate + L-glutamate + 2 H+ + phosphate  (system)
   Genes: TD01GL000039 or TD01GL000350 or TD01GL000351

5. L-ornithine carbamoyltransferase;ornithine carbamoyltransferase, catabolic, EC 2.1.3.3
   carbamoyl phosphate + L-ornithine <=> L-citrulline + H+ + phosphate  (system)
   Genes: TD01GL001264

6. arginosuccinate synthetase;argininosuccinate synthase, EC 6.3.4.5
   ATP + L-aspartate + L-citrulline => AMP + L-arginino-succinate + diphosphate + H+  (system)
   Genes: TD01GL002036

7. argininosuccinate lyase;argininosuccinase, EC 4.3.2.1
   L-arginino-succinate <=> L-arginine + fumarate  (system)
   Genes: TD01GL003705

Genes: TD01GL002036, TD01GL003705, TD01GL002787, TD01GL003369, TD01GL003508, TD01GL000503, TD01GL000039, TD01GL000350, TD01GL000351, TD01GL001264, TD01GL000771

Subsystem: L-arginine biosynthesis II (acetyl cycle)